2130.41 (emmamglass/Bacterial_Pathogens_GENRE_Database), a genome-scale metabolic model of Ureaplasma urealyticum: subsystems with one or two reactions
The model file names no subsystems; reactions are grouped by the subsystem or pathway that their identifiers have in BiGG, VMH, KEGG or MetaCyc, so a group may be only a fragment of its pathway.
Gene identifiers with a prefix, such as pstg:E8M01_18255, appear to be sequence matches in KEGG and can belong to other species.

- NAD + Vanillin + H2O <=> NADH + Vanillate + 2 H+ in the cytosol. vanillin:NAD oxidoreductase (EC 1.2.1.67), encoded by pstg:E8M01_18255.
Subsystem: Aminobenzoate degradation

- TPP + H2O <=> Phosphate + H+ + Thiamine phosphate in the cytosol. Thiamin Diphosphate Phosphohydrolase (EC 3.6.1.15), encoded by uue:UUR10_0211 or psuu:Psuf_007680 or pvc:G3341_18055.
- Thiamine phosphate + H2O => Thiamin + Phosphate + H+ in the cytosol. Rxnqt-4191.D (EC 3.1.3.-, 3.1.3.100, 3.1.3.2), encoded by uue:UUR10_0211 or psuu:Psuf_007680 or pvc:G3341_18055.
Subsystem: Thiamine metabolism

- ribose-5-phosphate + Aminofructose 6-phosphate <=> Iminoerythrose 4-phosphate + Sedoheptulose7-phosphate in the cytosol. 1-deoxy-1-imino-D-erythrose 4-phosphate synthase (EC 2.2.1.1), encoded by uue:UUR10_0690.
Subsystem: Biosynthesis of ansamycins

- D-fructose-6-phosphate + Glyceraldehyde3-phosphate <=> D-Erythrose4-phosphate + D-Xylulose5-phosphate in the cytosol. Transketolase, Putative (EC 2.2.1.1), encoded by uue:UUR10_0690.
- Glycerone-phosphate + D-Erythrose4-phosphate <=> Sedoheptulose 1,7-bisphosphate in the cytosol. Sedoheptulose 1,7-Bisphosphate D-Glyceraldehyde-3-Phosphate-Lyase (EC 4.1.2.-, 4.1.2.13), encoded by uue:UUR10_0701.
Subsystem: Carbon fixation in photosynthetic organisms

- Phosphoenolpyruvate + Glycerone => Pyruvate + Glycerone-phosphate in the cytosol. Phosphoenolpyruvate:glycerone phosphotransferase (EC 2.7.1.121), encoded by alo:CRK59001.
Subsystem: glycerol degradation V

- 15(S)-HPETE + 2 GSH => Oxidized glutathione + 15(S)-HETE + H2O in the cytosol. Glutathione: 15-HPETE oxidoreductase (EC 1.11.1.9), encoded by uue:UUR10_0288.
- 5(S)-HPETE + 2 GSH => 5-HETE + H2O + Oxidized glutathione in the cytosol. Glutathione: 5-HPETE oxidoreductase (EC 1.11.1.9), encoded by uue:UUR10_0288.
Subsystem: Arachidonic acid metabolism

- Ala-Ala + UDP-N-acetylmuramoyl-L-alanyl-D-gamma-glutamyl-meso-2-6-diaminopimelate + ATP <=> UDP-N-acetylmuramoyl-L-alanyl-D-glutamyl-6-carboxy-L-lysyl-D-alanyl- D-alanine + ADP + Phosphate + H+ in the cytosol. UDP-N-acetylmuramoyl-L-alanyl-D-glutamyl-meso-2,6-diaminopimeloyl-D-alanyl-D-alanine synthetase (EC 6.3.2.10, 6.3.2.15), encoded by slac:SKTS_14590.
- meso-2,6-Diaminopimelate + H+ => CO2 + L-Lysine in the cytosol. DAP-decarboxylase (EC 4.1.1.20), no gene assigned.
Subsystem: Lysine biosynthesis

- Molybdate + 5'-O-{[({[(5aR,8R,9aR)-2-amino-4-oxo-6-sulfanyl-7-sulfido-3,5,5a,8,9a,10-hexahydro-4H-pyrano[3,2-g]pteridin-8-yl]methoxy}phosphinato)oxy]phosphinato}adenosine + H+ <=> Mo-molybdopterin + H2O + AMP in the cytosol. Adenylyl-Molybdopterin:Molybdate Molybdate Transferase (Amp-Forming) (EC 2.10.1.1), encoded by aai:AARI_04680 or iva:Isova_2221.
Subsystem: molybdenum cofactor biosynthesis

- H2O + 3-phosphoadenylylsulfate => Phosphate + APS in the cytosol. 3'-Phospho-5'-Adenylyl Sulfate 3'-Phosphohydrolase (EC 3.1.3.7), encoded by uue:UUR10_0462.
Subsystem: Sulfur metabolism

- 2-Oxoglutarate + L-Tyrosine <=> p-hydroxyphenylpyruvate + L-Glutamate in the cytosol. Tyrosine Transaminase (EC 2.6.1.1, 2.6.1.5, 2.6.1.57), encoded by mdv:C5Q96_00430.
Subsystem: Ubiquinone and other terpenoid-quinone biosynthesis

- Phenylpyruvate + L-Glutamate <=> 2-Oxoglutarate + L-Phenylalanine in the cytosol. Phenylalanine Transaminase (EC 2.6.1.1, 2.6.1.5, 2.6.1.57), encoded by mdv:C5Q96_00430.
- (3S)-3-Hydroxyadipyl-CoA <=> 5-Carboxy-2-pentenoyl-CoA + H2O in the cytosol. 2,3-Dehydroadipyl-Coa Hydratase (EC 4.2.1.17), encoded by dex:HWD60_13890.
Subsystem: Phenylalanine metabolism

- ATP + D-fructose-6-phosphate <=> D-fructose-1,6-bisphosphate + ADP + H+ in the cytosol. Phosphofructokinase (EC 2.7.1.11), encoded by uue:UUR10_0176.
- Glycerone-phosphate + Glyceraldehyde3-phosphate <=> D-fructose-1,6-bisphosphate in the cytosol. Fructose-Bisphosphate Aldolase, Putative (EC 4.1.2.13), encoded by uue:UUR10_0701.
Subsystem: Methane metabolism

- H2O => beta-D-Xylose in the cytosol. D-xylose xylohydrolase (EC 3.2.1.37), encoded by hol:HORIV_58920.
- Phosphate + Starch <=> Glucose-1-phosphate + Amylose in the cytosol. 1,4-alpha-D-Glucan:orthophosphate alpha-D-glucosyltransferase (EC 2.4.1.1), no gene assigned.
Subsystem: Starch and sucrose metabolism

- Crotonyl-CoA + H2O <=> (S)-3-Hydroxybutyryl-CoA in the cytosol. Probable Enoyl-Coa Hydratase/Isomerase (EC 4.2.1.-, 4.2.1.17, 4.2.1.55), encoded by dex:HWD60_13890.
Subsystem: Fatty Acid Degradation

- 3-Hydroxypropanoyl-CoA <=> Acrylyl-CoA + H2O in the cytosol. 3-Hydroxypropionyl-CoA hydro-lyase (EC 4.2.1.116, 4.2.1.17), encoded by dex:HWD60_13890.
Subsystem: beta-Alanine metabolism

- 3-Hydroxybutanoyl-CoA <=> H2O + Crotonyl-CoA in the cytosol. Atech2 (EC 4.2.1.119, 4.2.1.17, 4.2.1.55), encoded by dex:HWD60_13890.
Subsystem: unsaturated, even numbered fatty acid beta-oxidation

- 2-Phosphoglycolate + H2O => Glycolate + Phosphate in the cytosol. Phosphoglycolate Phosphatase, Glyoxysomal (EC 3.1.3.18), encoded by uue:UUR10_0128.
Subsystem: Glyoxylate and dicarboxylate metabolism

- Carbamate + ATP <=> ADP + Carbamoylphosphate in the cytosol. ATP:carbamate phosphotransferase (EC 2.7.2.2), encoded by haxi:HAALTHF_04080n.
Subsystem: Nitrogen metabolism

- H2O + L-Glutamine => NH3 + L-Glutamate in the cytosol. GLUN (EC 3.5.1.2, 3.5.1.38, 6.3.5.4), encoded by haxi:HAALTHF_04080n.
- ATP + NH3 + L-Aspartate => PPi + AMP + 2 H+ + L-Asparagine in the cytosol. L-Aspartate:ammonia ligase (AMP-forming) (EC 6.3.1.1, 6.3.5.4), encoded by uue:UUR10_0372.
Subsystem: Alanine, aspartate and glutamate metabolism

- 4--cytidine5-diphospho-2-C-methyl-D-erythritol + ATP <=> 2-phospho-4--cytidine5-diphospho-2-C-methyl-D-erythritol + ADP + H+ in the cytosol. Cdp-Me Kinase (EC 2.7.1.148), encoded by uue:UUR10_0705.
Subsystem: Terpenoid backbone biosynthesis

- apo-ACP + CoA <=> Adenosine 3-5-bisphosphate + ACP in the cytosol. CoA:apo-[acyl-carrier-protein] pantetheinephosphotransferase (EC 2.7.8.-, 2.7.8.7), encoded by uue:UUR10_0436.
Subsystem: Pantothenate and CoA biosynthesis

- UDP-N-acetylglucosamine + Undecaprenylphosphate <=> Undecaprenyl diphospho N-acetyl-glucosamine + UMP in the cytosol. Udp-N-Acetyl-D-Glucosamine:Undecaprenyl-Phosphate N-Acetyl-D-Glucosamine Phosphotransferase (EC 2.7.8.33), no gene assigned.
Subsystem: enterobacterial common antigen biosynthesis

- L-Cysteine <=> H2S + (2R)-2-azaniumyl-4-{[(2R)-2-azaniumyl-2-carboxylatoethyl]sulfanyl}butanoate in the cytosol. rxn45238_c, no gene assigned.
Subsystem: hydrogen sulfide biosynthesis II (mammalian)

- L-Alanine <=> D-Alanine in the cytosol. Alanine Racemase (EC 5.1.1.1), no gene assigned.
- 2-Oxoglutarate + D-Alanine <=> D-Glutamate + Pyruvate in the cytosol. D-Alanine:2-oxoglutarate aminotransferase (EC 2.6.1.21), no gene assigned.
Subsystem: D-Alanine metabolism

- L-alanine-D-glutamate <=> L-alanine-L-glutamate in the cytosol. L-alanyl-gamma-glutamate epimerase (EC 5.1.1.-, 5.1.1.20), no gene assigned.
- H2O + L-alanine-L-glutamate <=> L-Glutamate + L-Alanine in the cytosol. L-alanyl-gamma-L-glutamate peptidase (EC 3.4.13.18), no gene assigned.
Subsystem: muropeptide degradation

- 11 NADPH + S-Adenosyl-L-methionine + Acetyl-CoA + 18 H+ + 8 Malonyl-CoA => Dihydromonacolin L + 6 H2O + 11 NADP + 9 CoA + 8 CO2 + S-Adenosyl-homocysteine in the cytosol. Acyl-Coa:Malonyl-Coa C-Acyltransferase (Decarboxylating, Oxoacyl- And Enoyl-Reducing, Thioester-Hydrolysing) (EC 2.3.1.161), no gene assigned.
Subsystem: lovastatin biosynthesis

- UDP-N-acetylmuramoyl-L-alanine + ATP + L-Glutamate => UDP-N-acetyl-alpha-D-muramoyl-L-alanyl-L-glutamate + ADP + Phosphate + H+ in the cytosol. rxn47267_c (EC 6.3.2.aa), no gene assigned.
- UDP-N-acetyl-alpha-D-muramoyl-L-alanyl-L-glutamate + H2O + ATP => PPi + AMP + 2 H+ + UDP-N-acetylmuramoyl-L-alanyl-D-glutamate in the cytosol. rxn41387_c (EC 5.1.1.e), no gene assigned.
Subsystem: UDP-N-acetylmuramoyl-pentapeptide biosynthesis III (meso-diaminopimelate containing)

- UDP-MurNAc + ATP + L-Alanine => ADP + Phosphate + H+ + UDP-N-acetylmuramoyl-L-alanine in the cytosol. UDP-N-acetylmuramate:L-alanine ligase (ADP-forming) (EC 6.3.2.8), no gene assigned.
- UDP-N-acetylmuramoyl-L-alanine + ATP + D-Glutamate => UDP-N-acetylmuramoyl-L-alanyl-D-glutamate + ADP + Phosphate + H+ in the cytosol. UDP-N-acetylmuramoyl-L-alanine:D-glutamate ligase(ADP-forming) (EC 6.3.2.9), no gene assigned.
Subsystem: D-Glutamine and D-glutamate metabolism

- L-Alanine => Pyruvate + L-Phenylalanine in the cytosol. rxn48224_c, no gene assigned.
Subsystem: L-phenylalanine degradation III

- L-Inositol + CDP-diacylglycerol <=> 1-Phosphatidyl-myo-inositol + CMP + H+ in the cytosol. CDPdiacylglycerol:myo-inositol 3-phosphatidyltransferase (EC 2.7.8.11), no gene assigned.
- H2O + 1-Phosphatidyl-myo-inositol <=> H+ + Inositol 1-phosphate + 1,2-Diacyl-sn-glycerol in the cytosol. 1-Phosphatidyl-D-myo-inositol inositolphosphohydrolase (EC 3.1.4.3, 4.6.1.13), no gene assigned.
Subsystem: Inositol phosphate metabolism

- UDP-N-acetylglucosamine <=> UDP-N-acetyl-D-mannosamine in the cytosol. UDP-N-acetyl-D-glucosamine 2-epimerase (EC 5.1.3.14), no gene assigned.
Subsystem: Amino sugar and nucleotide sugar metabolism

- Malonyl-CoA + ACP <=> CoA in the cytosol. rxn46596_c (EC 2.3.1.39), no gene assigned.
Subsystem: superpathway of fatty acid biosynthesis initiation (E. coli)

- L-Alanine => Pyruvate + L-Tyrosine in the cytosol. rxn45449_c, no gene assigned.
Subsystem: L-tyrosine degradation III

- (salicyl)adenylate + 6 NADPH + 3 S-Adenosyl-L-methionine + 3 H+ + Malonyl-CoA + 3 L-Cysteine <=> Yersiniabactin + 8 H2O + 6 NADP + CoA + AMP in the cytosol. rxn44229_c, no gene assigned.
- (salicyl)adenylate + NADPH + 3 S-Adenosyl-L-methionine + 8 H+ + Malonyl-CoA + 3 L-Cysteine => Yersiniabactin + 8 H2O + NADP + CoA + AMP + 3 S-Adenosyl-homocysteine in the cytosol. yersiniabactin synthase, no gene assigned.
Subsystem: yersiniabactin biosynthesis

- UDP-N-acetylglucosamine + Undecaprenyl-diphospho-N-acetylmuramoyl-L-alanyl-D-glutamyl-meso-2-6-diaminopimeloyl-D-alanyl-D-alanine <=> GlcNAc-(1->4)-MurNAc-pentapeptide-diphosphoundecaprenol + UDP in the cytosol. UDP-N-acetyl-D-glucosamine:N-acetylmuramoyl-L-alanyl-D-glutamyl-meso-2,6-diaminopimelyl-D-alanyl-D-alanine-diphosphoundecaprenol 4-beta-N-acetylglucosaminlytransferase (EC 2.4.1.227), no gene assigned.
Subsystem: peptidoglycan biosynthesis I (meso-diaminopimelate containing)

- ATP + L-Tyrosine + ACP <=> PPi + AMP + L-tyrosine-S-[NovH protein] in the cytosol. rxn43656_c, no gene assigned.
- L-tyrosine-S-[NovH protein] + NADPH + O2 + H+ <=> H2O + NADP in the cytosol. rxn42679_c, no gene assigned.
Subsystem: Novobiocin biosynthesis

- NAD + 2 H2 + 2 Oxidized-ferredoxins <=> NADH + 3 H+ + 2 Reduced-ferredoxins in the cytosol. bifurcating [FeFe] hydrogenase (EC 1.12.1.4), no gene assigned.
Subsystem: hydrogen production I

- ADP + H+ => ATP + PAN in the cytosol. type III pantothenate kinase (EC 2.7.1.33), no gene assigned.
Subsystem: superpathway of coenzyme A biosynthesis III (mammals)

- L-Methionine <=> MTTL + 2-Aminobut-2-enoate in the cytosol. L-methionine methanethiol-lyase (EC 4.4.1.11), no gene assigned.
Subsystem: L-methionine degradation II

- ADP + H+ => ATP + Choline in the cytosol. rxn48239_c (EC 2.7.1.32), no gene assigned.
Subsystem: superpathway of phospholipid biosynthesis II (plants)

- H2O + Phosphoribosyl-AMP <=> phosphoribosylformiminoaicar-phosphate in the cytosol. 1-(5-phospho-D-ribosyl)-AMP 1,6-hydrolase (EC 3.5.4.19), no gene assigned.
- phosphoribosylformiminoaicar-phosphate <=> phosphoribulosylformimino-AICAR-phosphate in the cytosol. N-(5'-Phospho-D-Ribosylformimino)-5-Amino-1- (5''-Phospho-D-Ribosyl)-4-Imidazolecarboxamide Ketol-Isomerase (EC 5.3.1.16), no gene assigned.
Subsystem: Histidine metabolism

- Squalene 2,3-oxide <=> Cycloartenol in the cytosol. (S)-2,3-Epoxysqualene mutase (cyclizing, cycloartenol-forming) (EC 5.4.99.8), no gene assigned.
Subsystem: Steroid biosynthesis

- CDP-DAG + Choline <=> CMP + H+ + Lecithin in the cytosol. Phosphatidylcholine Synthase (EC 2.7.8.24), no gene assigned.
- Choline + CDP-DAG <=> CMP + H+ in the cytosol. rxn40612_c (EC 2.7.8.24), no gene assigned.
Subsystem: phosphatidylcholine biosynthesis VI

- H2O + L-Arginine <=> Ornithine + Urea in the cytosol. Canavanase (EC 3.5.3.1), no gene assigned.
Subsystem: Arginine and proline metabolism

- Undecaprenyl diphospho N-acetyl-glucosamine + UDP-N-acetyl-D-mannosamine <=> N-Acetyl-beta-D-mannosaminyl-1,4-N-acetyl-D- glucosaminyldiphosphoundecaprenol + UDP in the cytosol. Udp-N-Acetyl-D-Mannosamine:N-Acetyl-Beta-D-Glucosaminyldiphosphoundecaprenol Beta-1,4-N-Acetylmannosaminyltransferase (EC 2.4.1.187), no gene assigned.
- CDPglycerol + N-Acetyl-beta-D-mannosaminyl-1,4-N-acetyl-D- glucosaminyldiphosphoundecaprenol <=> CMP + H+ + 4-O-[(2R)-glycerophospho]-N-acetyl-beta-D-mannosaminyl-(1->4)-N-acetyl-alpha-D-glucosaminyl-diphospho-ditrans,octacis-undecaprenol in the cytosol. TEICHOICSYN3-RXN (EC 2.7.8.-, 2.7.8.44), no gene assigned.
Subsystem: poly(ribitol phosphate) wall teichoic acid biosynthesis I (B. subtilis)

- D-glucose-6-phosphate <=> 6-O-phosphonato-beta-D-fructofuranose in the cytosol. Glucose 6 Phosphate Isomerase (EC 5.3.1.9), no gene assigned.
Subsystem: homolactic fermentation

- 16 H2O + 16 ATP + N2 + 8 Reduced-ferredoxins <=> 16 ADP + 16 Phosphate + 2 NH3 + 6 H+ + H2 + 8 Oxidized-ferredoxins in the cytosol. NITROGENASE-RXN (EC 1.18.6.1), no gene assigned.
Subsystem: nitrogen fixation I (ferredoxin)

- H2O + H+ + p-Aminophenol <=> NH3 + Quinol in the cytosol. benzene-1,4-diol synthase (EC 3.5.4.-), no gene assigned.
Subsystem: 4-aminophenol degradation

- 16 Oxidized-ferredoxins + (2S)-2,3-bis{[(3R,7R,11R)-3,7,11,15-tetramethylhexadecyl]oxy}propyl phosphate <=> 16 H+ + 2,3-Bis-O-(geranylgeranyl)glycerol 1-phosphate + 16 Reduced-ferredoxins in the cytosol. rxn45744_c, no gene assigned.
- 8 NAD(P)+ + (2S)-2,3-bis{[(3R,7R,11R)-3,7,11,15-tetramethylhexadecyl]oxy}propyl phosphate <=> 8 H+ + 2,3-Bis-O-(geranylgeranyl)glycerol 1-phosphate + 8 NADH-P-OR-NOP in the cytosol. rxn46348_c (EC 1.3.1.101), no gene assigned.
Subsystem: archaetidylserine and archaetidylethanolamine biosynthesis

- H2O + 4-Hydroxyphenylacetate <=> Acetate + Quinol in the cytosol. 4-Hydroxyphenylacetate Hydrolase (EC 3.1.1.-, 3.1.1.2), no gene assigned.
Subsystem: Bisphenol degradation